Path2Models BMID000000141366: Vitamin B6 metabolism
Organism: Staphylococcus saprophyticus subsp. saprophyticus (strain ATCC 15305 / DSM 20229)
8 reactions and 4 genes.
The model assigns no subsystems; reactions are grouped by the KEGG pathway of their KEGG reaction, so a group may be only a fragment of its pathway. Arrows are two-way because the pipeline did not curate directions.

1. ATP:pyridoxal 5'-phosphotransferase, EC 2.7.1.35
   H(+) + pyridoxamine 5'-phosphate(1-) + ADP <-> ATP + pyridoxaminium(1+)  (intracellular)
   Genes: thiD
   KEGG R02493

2. pyridoxamine-5'-phosphate phosphohydrolase, EC 3.1.3.74
   H2O + pyridoxamine 5'-phosphate(1-) <-> pyridoxaminium(1+) + phosphate  (intracellular)
   Genes: thiD
   KEGG R02494

3. ATP:pyridoxine 5'-phosphotransferase, EC 2.7.1.-, 2.7.1.35
   H(+) + pyridoxine 5'-phosphate(2-) + ADP <-> ATP + pyridoxine  (intracellular)
   Genes: thiD
   KEGG R01909

4. pyridoxine-5'-phosphate phosphohydrolase, EC 3.1.3.74
   H2O + pyridoxine 5'-phosphate(2-) <-> pyridoxine + phosphate  (intracellular)
   Genes: thiD
   KEGG R01911

5. O-Phospho-4-hydroxy-L-threonine phospho-lyase (adding water), EC 4.2.3.1
   H2O + 4-(phosphonooxy)-L-threonine <-> 4-hydroxy-L-threonine + phosphate  (intracellular)
   Genes: thrC
   KEGG R05086

6. Pyridoxal 5-phosphate synthase, EC 4.3.3.6
   H(+) + pyridoxal 5'-phosphate + 3 H2O + L-glutamate + phosphate <-> D-ribulose 5-phosphate(2-) + L-glutamine zwitterion + D-glyceraldehyde 3-phosphate  (intracellular)
   Genes: pdxT or pdxS
   KEGG R07456

7. ATP:pyridoxal 5'-phosphotransferase, EC 2.7.1.35
   H(+) + pyridoxal 5'-phosphate + ADP <-> ATP + pyridoxal  (intracellular)
   Genes: thiD
   KEGG R00174

8. pyridoxal-5'-phosphate phosphohydrolase, EC 3.1.3.74
   pyridoxal + phosphate <-> pyridoxal 5'-phosphate + H2O  (intracellular)
   Genes: thiD
   KEGG R00173

Genes: pdxT, pdxS, thiD, thrC